# Bacterial chemotaxis - Sinorhizobium meliloti BL225C
KEGG pathway smq02030
Organism: Sinorhizobium meliloti BL225C (Prokaryotes > Bacteria > Alphaproteobacteria > Sinorhizobium)
Projected from a reference pathway through KEGG orthologs, so not all of it need apply to this organism.
Class: Cellular Processes > Cell motility

Chemotaxis is the process by which cells sense chemical gradients in their environment and then move towards more favorable conditions. In chemotaxis, events at the receptors control autophosphorylation of the CheA histidine kinase, and the phosphohistidine is the substrate for the response regulator CheY, which catalyzes the transfer of the phosphoryl group to a conserved aspartate. The resulting CheY-P can interact with the switch mechanism in the motor. This interaction causes a change in behavior, such as in direction or speed of rotation of flagella.

[Interactions and regulation (reference wiring, genes placed by orthology)]
- SinmeB_0245 [cheA]/SinmeB_6362 [cheA] activates SinmeB_2550 [cheY]/SinmeB_0244 [cheY]/SinmeB_0249 [cheY] and SinmeB_6363 [cheB] group (SinmeB_6363 [cheB], SinmeB_4170 [cheB], SinmeB_0248 [cheB], SinmeB_4169 [cheBR]) by phosphorylation.
- SinmeB_6363 [cheB] group activates and inhibits SinmeB_0049 [mcp] group (SinmeB_0049 [mcp], SinmeB_0080 [mcp], SinmeB_0489 [mcp], SinmeB_0242 [mcp], SinmeB_0316 [mcp], SinmeB_6361 [mcp], SinmeB_1648 [mcp], SinmeB_1974 [mcp], SinmeB_2832 [mcp]) by demethylation.
- SinmeB_0049 [mcp] group activates the complex of SinmeB_6360 [cheW] group (SinmeB_6360 [cheW], SinmeB_1973 [cheW], SinmeB_2831 [cheW], SinmeB_0246 [cheW]) + SinmeB_0245 [cheA]/SinmeB_6362 [cheA].
- SinmeB_2550 [cheY]/SinmeB_0244 [cheY]/SinmeB_0249 [cheY] acts indirectly on the complex of SinmeB_0259 [fliN] + SinmeB_0260 [fliM] + SinmeB_0258 [fliG].
- The complex of SinmeB_0259 [fliN] + SinmeB_0260 [fliM] + SinmeB_0258 [fliG] acts indirectly on the complex of SinmeB_0261 [motA] + SinmeB_2607 [motB]/SinmeB_0281 [motB].
- SinmeB_0250 [cheD] activates SinmeB_0049 [mcp] group.
- SinmeB_0247 [cheR]/SinmeB_6359 [cheR]/SinmeB_4169 [cheBR] activates and inhibits SinmeB_0049 [mcp] group by methylation.
- SinmeB_0243 [cheX] inhibits SinmeB_2550 [cheY]/SinmeB_0244 [cheY]/SinmeB_0249 [cheY] by dephosphorylation.
- SinmeB_0259 [fliN] inhibits SinmeB_2550 [cheY]/SinmeB_0244 [cheY]/SinmeB_0249 [cheY] by dephosphorylation.
- D-Ribose activates SinmeB_4648 [rbsB] group (SinmeB_4648 [rbsB], SinmeB_4180 [rbsB], SinmeB_4800 [rbsB], SinmeB_5550 [rbsB], SinmeB_4849 [rbsB], SinmeB_2396 [rbsB], SinmeB_3715 [rbsB], SinmeB_5420 [rbsB], SinmeB_3126 [rbsB], SinmeB_3524 [rbsB], SinmeB_5512 [rbsB], SinmeB_6292 [rbsB], SinmeB_3614 [rbsB], SinmeB_2966 [rbsB], SinmeB_2374 [rbsB], SinmeB_2362 [rbsB], SinmeB_5178 [rbsB], SinmeB_4975 [rbsB]).
- Dipeptide activates SinmeB_0339 [dppA].

[Genes]
- SinmeB_0049: methyl-accepting chemotaxis sensory transducer with Cache sensor [K03406]
- SinmeB_0080: methyl-accepting chemotaxis sensory transducer [K03406]
- SinmeB_0489: methyl-accepting chemotaxis sensory transducer with Cache sensor [K03406]
- SinmeB_0242: methyl-accepting chemotaxis sensory transducer [K03406]
- SinmeB_0316: methyl-accepting chemotaxis sensory transducer [K03406]
- SinmeB_6361: methyl-accepting chemotaxis sensory transducer [K03406]
- SinmeB_1648: methyl-accepting chemotaxis sensory transducer with Cache sensor [K03406]
- SinmeB_1974: methyl-accepting chemotaxis sensory transducer [K03406]
- SinmeB_2832: methyl-accepting chemotaxis sensory transducer with Pas/Pac sensor [K03406]
- SinmeB_4648: putative sugar ABC transporter periplasmic sugar-binding protein ABC transporter [K10439]
- SinmeB_4180: putative ABC transporter periplasmic sugar-binding protein [K10439]
- SinmeB_4800: putative sugar uptake ABC transporter periplasmic solute-binding protein precursor [K10439]
- SinmeB_5550: putative ABC transporter, periplasmic solute-binding protein [K10439]
- SinmeB_4849: periplasmic binding protein/LacI transcriptional regulator [K10439]
- SinmeB_2396: periplasmic binding protein/LacI transcriptional regulator [K10439]
- SinmeB_3715: periplasmic binding protein/LacI transcriptional regulator [K10439]
- SinmeB_5420: periplasmic binding protein/LacI transcriptional regulator [K10439]
- SinmeB_3126: periplasmic binding protein/LacI transcriptional regulator [K10439]
- SinmeB_3524: periplasmic binding protein/LacI transcriptional regulator [K10439]
- SinmeB_5512: putative ABC transporter component [K10439]
- SinmeB_6292: hypothetical protein [K10439]
- SinmeB_3614: putative sugar uptake ABC transporter periplasmic solute-binding protein precursor [K10439]
- SinmeB_2966: periplasmic sugar-binding protein of sugar ABC transporter [K10439]
- SinmeB_2374: putative periplasmic binding protein [K10439]
- SinmeB_2362: putative periplasmic binding ABC transporter protein [K10439]
- SinmeB_5178: periplasmic binding protein/LacI transcriptional regulator [K10439]
- SinmeB_4975: periplasmic binding protein/LacI transcriptional regulator [K10439]
- SinmeB_0339: ABC-type transporter, periplasmic subunit [K12368]
- SinmeB_0245: CheA signal transduction histidine kinase [K03407; EC 2.7.13.3]
- SinmeB_6362: CheA signal transduction histidine kinase [K03407; EC 2.7.13.3]
- SinmeB_6360: CheW protein [K03408]
- SinmeB_1973: CheW protein [K03408]
- SinmeB_2831: CheW protein [K03408]
- SinmeB_0246: CheW protein [K03408]
- SinmeB_2550: response regulator receiver [K03413]
- SinmeB_0244: response regulator receiver protein [K03413]
- SinmeB_0249: response regulator receiver protein [K03413]
- SinmeB_0243: putative chemotaxis protein CheX [K03409]
- SinmeB_6363: response regulator receiver modulated CheB methylesterase [K03412; EC 3.1.1.61, 3.5.1.44]
- SinmeB_4170: CheB methylesterase [K03412; EC 3.1.1.61, 3.5.1.44]
- SinmeB_0248: response regulator receiver modulated CheB methylesterase [K03412; EC 3.1.1.61, 3.5.1.44]
- SinmeB_4169: MCP methyltransferase/methylesterase, CheR/CheB with PAS/PAC sensor [K13924; EC 2.1.1.80, 3.1.1.61]
- SinmeB_0250: CheD [K03411; EC 3.5.1.44]
- SinmeB_0247: MCP methyltransferase, CheR-type [K00575; EC 2.1.1.80]
- SinmeB_6359: MCP methyltransferase, CheR-type [K00575; EC 2.1.1.80]
- SinmeB_0258: Flagellar motor switch protein FliG, C-terminal protein [K02410]
- SinmeB_0260: surface presentation of antigens (SPOA) protein [K02416]
- SinmeB_0259: flagellar motor switch protein FliN [K02417]
- SinmeB_0261: flagellar motor stator protein MotA [K02556]
- SinmeB_2607: OmpA/MotB domain protein [K02557]
- SinmeB_0281: OmpA/MotB domain protein [K02557]

[Compounds on the reference map, across all species]
L-Aspartate; Dipeptide; D-Ribose; D-Galactose; Maltose; Serine

[Related pathways]
- Flagellar assembly
